A KEGG organism pathway
Organism: Serpula lacrymans (Eukaryotes > Fungi > Basidiomycetes > Agaricomycetes)
Genes are placed on KEGG's reference pathway by orthology. The organism may not use every step.
Only part of this genome's gene assignments is listed here.

## Reaction sequence 1
1) Pyruvate => (S)-2-Acetolactate. (S)-2-Acetolactate + CO2 <=> 2 Pyruvate (R00226, EC 2.2.1.6). Catalysed by acetolactate synthase I/II/III large subunit: SERLADRAFT_476099; acetolactate synthase I/III small subunit: SERLADRAFT_355665.
2) (S)-2-Acetolactate <=> 3-Hydroxy-3-methyl-2-oxobutanoic acid (R05071, EC 1.1.1.86). Catalysed by ketol-acid reductoisomerase: SERLADRAFT_415665.
3) 3-Hydroxy-3-methyl-2-oxobutanoic acid => (R)-2,3-Dihydroxy-3-methylbutanoate. (R)-2,3-Dihydroxy-3-methylbutanoate + NADP+ <=> 3-Hydroxy-3-methyl-2-oxobutanoic acid + NADPH + H+ (R04440, EC 1.1.1.86). Catalysed by ketol-acid reductoisomerase: SERLADRAFT_415665.
  Alternative to steps 2-3: (S)-2-Acetolactate => (R)-2,3-Dihydroxy-3-methylbutanoate. (R)-2,3-Dihydroxy-3-methylbutanoate + NADP+ <=> (S)-2-Acetolactate + NADPH + H+ (R04439, EC 1.1.1.86). Catalysed by ketol-acid reductoisomerase: SERLADRAFT_415665.
4) (R)-2,3-Dihydroxy-3-methylbutanoate => 3-Methyl-2-oxobutanoic acid. (R)-2,3-Dihydroxy-3-methylbutanoate <=> 3-Methyl-2-oxobutanoic acid + H2O (R04441, EC 4.2.1.9). Catalysed by dihydroxy-acid dehydratase: SERLADRAFT_466211, SERLADRAFT_470147.
5) 3-Methyl-2-oxobutanoic acid <=> L-Valine. L-Valine + 2-Oxoglutarate <=> 3-Methyl-2-oxobutanoic acid + L-Glutamate (R01214, EC 2.6.1.42). Catalysed by branched-chain amino acid aminotransferase: SERLADRAFT_402126, SERLADRAFT_458100.
6) New starting compound: 2-Oxobutanoate => (S)-2-Aceto-2-hydroxybutanoate. Pyruvate + 2-Oxobutanoate <=> (S)-2-Aceto-2-hydroxybutanoate + CO2 (R08648, EC 2.2.1.6). Catalysed by acetolactate synthase I/II/III large subunit: SERLADRAFT_476099; acetolactate synthase I/III small subunit: SERLADRAFT_355665.
7) (S)-2-Aceto-2-hydroxybutanoate <=> (R)-3-Hydroxy-3-methyl-2-oxopentanoate (R05069, EC 1.1.1.86). Catalysed by ketol-acid reductoisomerase: SERLADRAFT_415665.
8) (R)-3-Hydroxy-3-methyl-2-oxopentanoate => (R)-2,3-Dihydroxy-3-methylpentanoate. (R)-2,3-Dihydroxy-3-methylpentanoate + NADP+ <=> (R)-3-Hydroxy-3-methyl-2-oxopentanoate + NADPH + H+ (R05068, EC 1.1.1.86). Catalysed by ketol-acid reductoisomerase: SERLADRAFT_415665.
9) (R)-2,3-Dihydroxy-3-methylpentanoate => (S)-3-Methyl-2-oxopentanoic acid. (R)-2,3-Dihydroxy-3-methylpentanoate <=> (S)-3-Methyl-2-oxopentanoic acid + H2O (R05070, EC 4.2.1.9). Catalysed by dihydroxy-acid dehydratase: SERLADRAFT_466211, SERLADRAFT_470147.
10) (S)-3-Methyl-2-oxopentanoic acid <=> L-Isoleucine. L-Isoleucine + 2-Oxoglutarate <=> (S)-3-Methyl-2-oxopentanoic acid + L-Glutamate (R02199, EC 2.6.1.42). Catalysed by branched-chain amino acid aminotransferase: SERLADRAFT_402126, SERLADRAFT_458100.

## Reaction sequence 2
1) Oxaloacetate + Acetyl-CoA => Citrate. Citrate + CoA <=> Acetyl-CoA + H2O + Oxaloacetate (R00351, EC 2.3.3.1). Catalysed by citrate synthase: SERLADRAFT_349143, SERLADRAFT_468153, SERLADRAFT_475455.
2) Citrate => Isocitrate. Citrate <=> cis-Aconitate + H2O (R01325, EC 4.2.1.3). Catalysed by aconitate hydratase: SERLADRAFT_477698. Then: Isocitrate <=> cis-Aconitate + H2O (R01900, EC 4.2.1.3). Catalysed by aconitate hydratase: SERLADRAFT_477698. Alternatively: Citrate <=> Isocitrate (R01324, EC 4.2.1.3). Catalysed by aconitate hydratase: SERLADRAFT_477698.
3) Isocitrate => 2-Oxoglutarate. Isocitrate + NADP+ <=> Oxalosuccinate + NADPH + H+ (R01899, EC 1.1.1.42). Catalysed by isocitrate dehydrogenase: SERLADRAFT_436697. Then: Oxalosuccinate <=> 2-Oxoglutarate + CO2 (R00268, EC 1.1.1.42). Catalysed by isocitrate dehydrogenase: SERLADRAFT_436697. Alternatively: Isocitrate + NADP+ <=> 2-Oxoglutarate + CO2 + NADPH + H+ (R00267, EC 1.1.1.42). Catalysed by isocitrate dehydrogenase: SERLADRAFT_436697. Alternatively: Isocitrate + NAD+ <=> 2-Oxoglutarate + CO2 + NADH + H+ (R00709, EC 1.1.1.41). Catalysed by isocitrate dehydrogenase (NAD+): SERLADRAFT_461071, SERLADRAFT_461167.

## Reaction sequence 3
1) 2-Oxoglutarate + Acetyl-CoA => (R)-2-Hydroxybutane-1,2,4-tricarboxylate. Acetyl-CoA + H2O + 2-Oxoglutarate <=> (R)-2-Hydroxybutane-1,2,4-tricarboxylate + CoA (R00271, EC 2.3.3.14). Catalysed by homocitrate synthase: SERLADRAFT_468311.
2) (R)-2-Hydroxybutane-1,2,4-tricarboxylate => (Z)-But-1-ene-1,2,4-tricarboxylate. (R)-2-Hydroxybutane-1,2,4-tricarboxylate <=> (Z)-But-1-ene-1,2,4-tricarboxylate + H2O (R03444, EC 4.2.1.-). Catalysed by homoaconitase: SERLADRAFT_357088.
3) (Z)-But-1-ene-1,2,4-tricarboxylate => Homoisocitrate. Homoisocitrate <=> (Z)-But-1-ene-1,2,4-tricarboxylate + H2O (R04371, EC 4.2.1.36). Catalysed by homoaconitate hydratase: SERLADRAFT_468242.
4) Homoisocitrate => 2-Oxoadipate. Homoisocitrate + NAD+ <=> 2-Oxoadipate + CO2 + NADH + H+ (R01934, EC 1.1.1.87). Catalysed by homoisocitrate dehydrogenase: SERLADRAFT_460541.

## Reaction sequence 4
1) 3-Methyl-2-oxobutanoic acid + Acetyl-CoA => alpha-Isopropylmalate. alpha-Isopropylmalate + CoA <=> Acetyl-CoA + 3-Methyl-2-oxobutanoic acid + H2O (R01213, EC 2.3.3.13). Catalysed by 2-isopropylmalate synthase: SERLADRAFT_441494.
2) alpha-Isopropylmalate => (2R,3S)-3-Isopropylmalate. alpha-Isopropylmalate <=> 2-Isopropylmaleate + H2O (R03968, EC 4.2.1.33). Catalysed by 3-isopropylmalate dehydratase: SERLADRAFT_360155. Then: (2R,3S)-3-Isopropylmalate <=> 2-Isopropylmaleate + H2O (R04001, EC 4.2.1.33). Catalysed by 3-isopropylmalate dehydratase: SERLADRAFT_360155.
3) (2R,3S)-3-Isopropylmalate => 4-Methyl-2-oxopentanoate. (2R,3S)-3-Isopropylmalate + NAD+ <=> (2S)-2-Isopropyl-3-oxosuccinate + NADH + H+ (R04426, EC 1.1.1.85). Catalysed by 3-isopropylmalate dehydrogenase: SERLADRAFT_461536. Then: 4-Methyl-2-oxopentanoate + CO2 <=> (2S)-2-Isopropyl-3-oxosuccinate (R01652). Non-enzymatic.

## Further reactions
  L-Glutamate => N-Acetyl-L-glutamate. Acetyl-CoA + L-Glutamate <=> CoA + N-Acetyl-L-glutamate (R00259, EC 2.3.1.1). Catalysed by amino-acid N-acetyltransferase: SERLADRAFT_455269; glutamate N-acetyltransferase / amino-acid N-acetyltransferase: SERLADRAFT_373530.
  N-Acetylornithine => L-Ornithine. N-Acetylornithine + L-Glutamate <=> L-Ornithine + N-Acetyl-L-glutamate (R02282, EC 2.3.1.35). Catalysed by glutamate N-acetyltransferase / amino-acid N-acetyltransferase: SERLADRAFT_373530.
  D-erythro-3-Methylmalate => 2-Oxobutanoate. 2-Oxobutanoate + CO2 + NADH + H+ <=> D-erythro-3-Methylmalate + NAD+ (R00994, EC 1.1.1.85). Catalysed by 3-isopropylmalate dehydrogenase: SERLADRAFT_461536.
  L-Aspartate => 4-Phospho-L-aspartate. ATP + L-Aspartate <=> ADP + 4-Phospho-L-aspartate (R00480, EC 2.7.2.4). Catalysed by aspartate kinase: SERLADRAFT_359350.
  2-Oxoglutarate <=> L-Glutamate. L-Alanine + 2-Oxoglutarate <=> Pyruvate + L-Glutamate (R00258, EC 2.6.1.2). Catalysed by alanine transaminase: SERLADRAFT_463910.
  Links 2-Oxoglutarate + L-Phenylalanine and L-Glutamate + Phenylpyruvate. L-Phenylalanine + 2-Oxoglutarate <=> Phenylpyruvate + L-Glutamate (R00694, EC 2.6.1.1, 2.6.1.5, 2.6.1.57). Catalysed by aromatic amino acid aminotransferase I / 2-aminoadipate transaminase: amt1 (SERLADRAFT_356993), SERLADRAFT_414134, SERLADRAFT_475830; aspartate aminotransferase, cytoplasmic: SERLADRAFT_475342; aspartate aminotransferase, mitochondrial: SERLADRAFT_449644.
  Links 2-Oxoglutarate + L-Tyrosine and L-Glutamate + 3-(4-Hydroxyphenyl)pyruvate. L-Tyrosine + 2-Oxoglutarate <=> 3-(4-Hydroxyphenyl)pyruvate + L-Glutamate (R00734, EC 2.6.1.1, 2.6.1.5, 2.6.1.57). Catalysed by aromatic amino acid aminotransferase I / 2-aminoadipate transaminase: amt1, SERLADRAFT_414134, SERLADRAFT_475830; aspartate aminotransferase, cytoplasmic: SERLADRAFT_475342; aspartate aminotransferase, mitochondrial: SERLADRAFT_449644.
  2-Oxoglutarate => Succinyl-CoA. 2-Oxoglutarate + CoA + NAD+ <=> Succinyl-CoA + CO2 + NADH + H+ (R08549, EC 1.2.1.105). Catalysed by 2-oxoglutarate dehydrogenase E1 component: SERLADRAFT_408978; dihydrolipoyl dehydrogenase: SERLADRAFT_478491; 2-oxoglutarate dehydrogenase E2 component (dihydrolipoamide succinyltransferase): SERLADRAFT_458150.
  Homoisocitrate => Oxaloglutarate. Homoisocitrate + NAD+ <=> Oxaloglutarate + NADH + H+ (R04862, EC 1.1.1.87). Catalysed by homoisocitrate dehydrogenase: SERLADRAFT_460541.
  Oxaloglutarate => 2-Oxoadipate. Oxaloglutarate <=> 2-Oxoadipate + CO2 (R01936, EC 1.1.1.87). Catalysed by homoisocitrate dehydrogenase: SERLADRAFT_460541.
  2-Oxoadipate => Glutaryl-CoA. 2-Oxoadipate + CoA + NAD+ <=> Glutaryl-CoA + CO2 + NADH + H+ (R01933, EC 1.2.1.-). Catalysed by dihydrolipoyl dehydrogenase: SERLADRAFT_478491; 2-oxoglutarate dehydrogenase E2 component (dihydrolipoamide succinyltransferase): SERLADRAFT_458150.
  2-Oxoadipate <=> L-2-Aminoadipate. L-2-Aminoadipate + 2-Oxoglutarate <=> 2-Oxoadipate + L-Glutamate (R01939, EC 2.6.1.39). Catalysed by aromatic amino acid aminotransferase I / 2-aminoadipate transaminase: amt1, SERLADRAFT_414134, SERLADRAFT_475830.
  Pyruvate => Acetyl-CoA. Pyruvate + CoA + NAD+ <=> Acetyl-CoA + CO2 + NADH + H+ (R00209, EC 1.2.1.104). Catalysed by pyruvate dehydrogenase E1 component subunit alpha: SERLADRAFT_399193; pyruvate dehydrogenase E1 component subunit beta: SERLADRAFT_346808; dihydrolipoyl dehydrogenase: SERLADRAFT_478491; pyruvate dehydrogenase E2 component (dihydrolipoyllysine-residue acetyltransferase): SERLADRAFT_458765.
  3-Methyl-2-oxobutanoic acid => 2-Methylpropanoyl-CoA. 3-Methyl-2-oxobutanoic acid + CoA + NAD+ <=> 2-Methylpropanoyl-CoA + CO2 + NADH + H+ (R01210, EC 1.2.1.25). Catalysed by 2-oxoisovalerate dehydrogenase E1 component subunit alpha: SERLADRAFT_470621; 2-oxoisovalerate dehydrogenase E1 component subunit beta: SERLADRAFT_398466; dihydrolipoyl dehydrogenase: SERLADRAFT_478491; 2-oxoisovalerate dehydrogenase E2 component (dihydrolipoyl transacylase): SERLADRAFT_453609.
  2-Oxobutanoate <=> (S)-2-Aminobutanoate. (S)-2-Aminobutanoate + 2-Oxoglutarate <=> 2-Oxobutanoate + L-Glutamate (R10991, EC 2.6.1.42). Catalysed by branched-chain amino acid aminotransferase: SERLADRAFT_402126, SERLADRAFT_458100.
  (S)-3-Methyl-2-oxopentanoic acid => (S)-2-Methylbutanoyl-CoA. (S)-3-Methyl-2-oxopentanoic acid + CoA + NAD+ <=> (S)-2-Methylbutanoyl-CoA + CO2 + NADH + H+ (R03171, EC 1.2.1.25). Catalysed by 2-oxoisovalerate dehydrogenase E1 component subunit alpha: SERLADRAFT_470621; 2-oxoisovalerate dehydrogenase E1 component subunit beta: SERLADRAFT_398466; dihydrolipoyl dehydrogenase: SERLADRAFT_478491; 2-oxoisovalerate dehydrogenase E2 component (dihydrolipoyl transacylase): SERLADRAFT_453609.
  Oxaloacetate <=> L-Aspartate. L-Aspartate + 2-Oxoglutarate <=> Oxaloacetate + L-Glutamate (R00355, EC 2.6.1.1). Catalysed by aspartate aminotransferase, cytoplasmic: SERLADRAFT_475342; aspartate aminotransferase, mitochondrial: SERLADRAFT_449644.
  alpha-Isopropylmalate => (2R,3S)-3-Isopropylmalate. (2R,3S)-3-Isopropylmalate <=> alpha-Isopropylmalate (R10170, EC 4.2.1.33). Catalysed by 3-isopropylmalate dehydratase: SERLADRAFT_360155.
  (2R,3S)-3-Isopropylmalate => 4-Methyl-2-oxopentanoate. (2R,3S)-3-Isopropylmalate + NAD+ <=> 4-Methyl-2-oxopentanoate + CO2 + NADH + H+ (R10052, EC 1.1.1.85). Catalysed by 3-isopropylmalate dehydrogenase: SERLADRAFT_461536.
  4-Methyl-2-oxopentanoate <=> L-Leucine. L-Leucine + 2-Oxoglutarate <=> 4-Methyl-2-oxopentanoate + L-Glutamate (R01090, EC 2.6.1.42). Catalysed by branched-chain amino acid aminotransferase: SERLADRAFT_402126, SERLADRAFT_458100.
  4-Methyl-2-oxopentanoate => 3-Methylbutanoyl-CoA. 4-Methyl-2-oxopentanoate + CoA + NAD+ <=> 3-Methylbutanoyl-CoA + CO2 + NADH + H+ (R01651, EC 1.2.1.25). Catalysed by 2-oxoisovalerate dehydrogenase E1 component subunit alpha: SERLADRAFT_470621; 2-oxoisovalerate dehydrogenase E1 component subunit beta: SERLADRAFT_398466; dihydrolipoyl dehydrogenase: SERLADRAFT_478491; 2-oxoisovalerate dehydrogenase E2 component (dihydrolipoyl transacylase): SERLADRAFT_453609.
  L-Alanine <=> Pyruvate. L-Alanine + Glyoxylate <=> Pyruvate + Glycine (R00369, EC 2.6.1.44). Catalysed by alanine-glyoxylate transaminase / serine-glyoxylate transaminase / serine-pyruvate transaminase: SERLADRAFT_394828.
  Links 2-Oxo-5-methylthiopentanoic acid and Homomethionine. 2-Oxo-5-methylthiopentanoic acid + L-Amino acid <=> Homomethionine + 2-Oxo acid (R08622, EC 2.6.1.-). Catalysed by branched-chain amino acid aminotransferase: SERLADRAFT_402126, SERLADRAFT_458100.
  Links 2-Oxo-6-methylthiohexanoic acid and Dihomomethionine. 2-Oxo-6-methylthiohexanoic acid + L-Amino acid <=> Dihomomethionine + 2-Oxo acid (R08626, EC 2.6.1.-). Catalysed by branched-chain amino acid aminotransferase: SERLADRAFT_402126, SERLADRAFT_458100.

This pathway is 2-Oxocarboxylic acid metabolism - Serpula lacrymans.
KEGG pathway sla01210
Class: Pathway map

2-Oxocarboxylic acids, also called 2-oxo acids and alpha-keto acids, are the most elementary set of metabolites that includes pyruvate (2-oxopropanoate), 2-oxobutanoate, oxaloacetate (2-oxosuccinate) and 2-oxoglutarate. This diagram illustrates the architecture of chain extension and modification reaction modules for 2-oxocarboxylic acids. The chain extension module RM001 is a tricarboxylic pathway where acetyl-CoA derived carbon is used to extend the chain length by one. The chain modification modules RM002 (including RM032) and RM033, together with a reductive amination step (RC00006 or RC00036), generate basic and branched-chain amino acids, respectively. The modification module RM030 is used in the biosynthesis of glucosinolates, a class of plant secondary metabolites, for conversion to oxime followed by addition of thio-glucose moiety. Furthermore, the chain extension from 2-oxoadipate to 2-oxosuberate is followed by coenzyme B biosynthesis in methonogenic archaea.

## Modules complete in this genome
  Valine/isoleucine biosynthesis, pyruvate => valine / 2-oxobutanoate => isoleucine (M00019)
  Citrate cycle, first carbon oxidation, oxaloacetate => 2-oxoglutarate (M00010)
  Citrate cycle, second carbon oxidation, 2-oxoglutarate => oxaloacetate (M00011)
  Lysine biosynthesis, 2-oxoglutarate => 2-oxoadipate (M00433)
  Leucine biosynthesis, 2-oxoisovalerate => 2-oxoisocaproate (M00432)
  Pyruvate oxidation, pyruvate => acetyl-CoA (M00307)
